One subsystem of KB1 (AGStecher/OMM12-Resource), a genome-scale metabolic model of Enterococcus faecalis: 5 reactions and 4 genes.

1. alpha,alpha-Trehalose-6-phosphate phosphoglucohydrolase, EC 3.2.1.93
   H2O + Trehalose 6-phosphate => D-Glucose + D-glucose-6-phosphate  (cytosol)
   Genes: QQR12051_1 or QQR12052_1 or QQR12222_1

2. ATP:D-glucose 6-phosphotransferase, EC 2.7.1.1, 2.7.1.2
   D-Glucose + ATP => H+ + ADP + D-glucose-6-phosphate  (cytosol)
   Genes: QQR11134_1

3. R06113, EC 3.2.1.93
   H2O + Trehalose 6-phosphate => beta-D-Glucose + beta-D-Glucose 6-phosphate  (cytosol)
   Genes: QQR12051_1 or QQR12052_1 or QQR12222_1

4. ATP:beta-D-glucose 6-phosphotransferase, EC 2.7.1.1, 2.7.1.2
   beta-D-Glucose + ATP => H+ + ADP + beta-D-Glucose 6-phosphate  (cytosol)
   Genes: QQR11134_1

5. ATP:alpha-D-glucose 6-phosphotransferase, EC 2.7.1.1, 2.7.1.2
   ATP + ALPHA-D-GLUCOSE => H+ + ADP + 6-O-phosphonato-alpha-D-glucopyranose  (cytosol)
   Genes: QQR11134_1

Genes: QQR11134_1, QQR12051_1, QQR12052_1, QQR12222_1

Subsystem: trehalose degradation I (low osmolarity)